One subsystem of SRR9205943.asm1 (Gibbons-Lab/2021_microbiome_course_data), a genome-scale metabolic model of an organism or community that the file does not name: 7 reactions and 4 genes.
The model file names no subsystems; reactions are grouped by the subsystem or pathway that their identifiers have in BiGG, VMH, KEGG or MetaCyc, so a group may be only a fragment of its pathway.

1. Benzoate CoA ligase, EC 6.2.1.25
   ATP + Benzoate + Coenzyme A + 4 H+ -> AMP + Benzoyl-CoA + Diphosphate  (cytosol)
   Genes: k141_83_5

2. Benzoylsuccinyl-CoA thiolase
   Coenzyme A + 4 H+ + O-Succinylbenzoyl-CoA <-> Benzoyl-CoA + Succinyl-CoA  (cytosol)

3. Succinyl:benzoate CoA transferase
   Benzoate + 4 H+ + Succinyl-CoA <-> Benzoyl-CoA + Succinate  (cytosol)
   Genes: k141_514_16

4. Succinyl:4-hydroxybenzoate CoA transferase
   4-Hydroxybenzoate + Succinyl-CoA <-> 4 hydroxybenoyl CoA + Succinate  (cytosol)
   Genes: k141_514_16

5. 4-hydroxybenzoate--coenzyme A ligase, EC 6.2.1.27
   4-Hydroxybenzoate + ATP + Coenzyme A -> 4 hydroxybenoyl CoA + AMP + Diphosphate  (cytosol)
   Genes: k141_83_5

6. Benzylsuccinate synthase, EC 4.1.99.11
   Fumarate + Toluene <-> Benzylsuccinate  (cytosol)
   Genes: k141_473_8

7. 2-[hydroxy(phenyl)methyl]-succinyl-CoA dehydrogenase
   (Hydroxymethylphenyl)succinyl-CoA + Nicotinamide adenine dinucleotide <-> H+ + Nicotinamide adenine dinucleotide - reduced + O-Succinylbenzoyl-CoA  (cytosol)
   Genes: k141_558_8

Subsystem: Aromatic Compound degradation